One subsystem of AGORA2 Acinetobacter baumannii NIPH 70, a genome-scale metabolic model of Acinetobacter baumannii NIPH 70, version 2.01: 6 reactions and 6 genes.

reaction | equation | compartment | EC | gene rule | PMID
8-amino-7-oxononanoate synthase | L-alanine + H+ + Pimeloyl-CoA ⇌ 8-Amino-7-oxononanoate + CO2 + CoA | cytosol | 2.3.1.47 | - | -
adenosylmethionine-8-amino-7-oxononanoate transaminase | 8-Amino-7-oxononanoate + S-Adenosyl-L-methionine ⇌ S-Adenosyl-4-methylthio-2-oxobutanoate + 7,8-Diaminononanoate | cytosol | 2.6.1.62 | 1217628.3.2769.peg | -
dethiobiotin synthase | ATP + CO2 + 7,8-Diaminononanoate → ADP + Dethiobiotin + 3 H+ + phosphate | cytosol | 6.3.3.3 | 1217628.3.2766.peg | -
Biotin synthase | S-Adenosyl-L-methionine + Dethiobiotin + Sulfur → Biotin + 5-Deoxyadenosine + H+ + L-methionine | cytosol | 2.8.1.6 | 1217628.3.2002.peg | -
biotin-carboxyl-carrier-protein:carbon-dioxide ligase (ADP-forming) | Holocarboxylase (biotin covalent bound to Lys residue of apoC) + ATP + Bicarbonate → ADP + Carboxybiotin-carboxyl-carrier protein + H+ + phosphate | cytosol | - | F915_RS13090 and F915_RS13085 and unknown genes | -
Malonyl-CoA methyltransferase BioC | S-Adenosyl-L-methionine + Malonyl-CoA → S-Adenosyl-L-homocysteine + Malonyl-CoA methyl ester | cytosol | 2.1.1.197 | 1217628.3.2767_2.peg | -

Genes: 1217628.3.2769.peg, F915_RS13090, F915_RS13085, 1217628.3.2002.peg, 1217628.3.2766.peg, 1217628.3.2767_2.peg

Subsystem: Biotin metabolism